iMF217_v2 (mfondi/CDKL5_recombinant_production): Phenylalanine, tyrosine and tryptophan biosynthesis
Organism: an organism or community that the file does not name
18 reactions and 16 genes.
The model file names no subsystems; reactions are grouped by the subsystem or pathway that their identifiers have in BiGG, VMH, KEGG or MetaCyc, so a group may be only a fragment of its pathway.

reaction | equation | compartment | EC | gene rule | PMID
Phosphoenolpyruvate:D-erythrose-4-phosphate | H2O + Phosphoenolpyruvate + D-Erythrose4-phosphate → Phosphate + H+ + DAHP | cytosol | 2.5.1.54, 4.1.2.15 | PSHA_RS17530 | -
2-Dehydro-3-deoxy-D-arabino-heptonate 7-phosphate phosphate-lyase | DAHP → Phosphate + H+ + 5-Dehydroquinate | cytosol | 4.2.3.4 | PSHA_RS13355 | -
3-Dehydroquinate hydro-lyase | 5-Dehydroquinate ⇌ H2O + 3-Dehydroshikimate | cytosol | 4.2.1.10 | PSHA_RS01310 | -
Shikimate:NADP+ 5-oxidoreductase | NADP + Shikimate ⇌ NADPH + H+ + 3-Dehydroshikimate | cytosol | 1.1.1.25, 1.1.1.282 | PSHA_RS00155 | -
ATP:shikimate 3-phosphotransferase | ATP + Shikimate → ADP + 3-phosphoshikimate | cytosol | 2.7.1.71 | PSHA_RS13360 | -
Phosphoenolpyruvate:3-phosphoshikimate | Phosphoenolpyruvate + 3-phosphoshikimate ⇌ Phosphate + H+ + 5-O--1-Carboxyvinyl-3-phosphoshikimate | cytosol | 2.5.1.19 | PSHA_RS07005 | -
5-O-(1-Carboxyvinyl)-3-phosphoshikimate phosphate-lyase | 5-O--1-Carboxyvinyl-3-phosphoshikimate → Phosphate + H+ + Chorismate | cytosol | 4.2.3.5 | PSHA_RS04795 | -
Chorismate pyruvate-lyase (amino-accepting) | L-Glutamine + Chorismate → Pyruvate + L-Glutamate + H+ + Anthranilate | cytosol | 4.1.3.27 | PSHA_RS06375 and PSHA_RS06370 | -
N-(5-Phospho-D-ribosyl)anthranilate:pyrophosphate | PPi + N-5-phosphoribosyl-anthranilate ⇌ Anthranilate + PRPP | cytosol | 2.4.2.18 | PSHA_RS06365 | -
Chorismate pyruvate-lyase (amino-accepting) | NH3 + Chorismate → H2O + Pyruvate + H+ + Anthranilate | cytosol | 4.1.3.27 | PSHA_RS06375 and PSHA_RS06370 | -
Chorismate pyruvatemutase | Chorismate ⇌ Prephenate | cytosol | 5.4.99.5 | AUTOCOMPLETION | -
Prephenate:NADP+ oxidoreductase(decarboxylating) | NADP + Prephenate → NADPH + CO2 + p-hydroxyphenylpyruvate | cytosol | 1.3.1.13 | PSHA_RS04625 | -
Prephenate hydro-lyase (decarboxylating) | H+ + Prephenate → H2O + CO2 + Phenylpyruvate | cytosol | 4.2.1.51, 4.2.1.91 | PSHA_RS04630 | -
Prephenate:NAD+ oxidoreductase(decarboxylating) | NAD + Prephenate → NADH + CO2 + p-hydroxyphenylpyruvate | cytosol | 1.3.1.12 | PSHA_RS04625 | -
N-(5-Phospho-beta-D-ribosyl)anthranilate ketol-isomerase | N-5-phosphoribosyl-anthranilate ⇌ 1-(2-carboxyphenylamino)-1-deoxyribulose 5-phosphate | cytosol | 5.3.1.24 | PSHA_RS06360 | -
1-(2-Carboxyphenylamino)-1-deoxy-D-ribulose-5-phosphate | H+ + 1-(2-carboxyphenylamino)-1-deoxyribulose 5-phosphate → H2O + CO2 + Indoleglycerol phosphate | cytosol | 4.1.1.48 | PSHA_RS06360 | -
(1S,2R)-1-C-(indol-3-yl)glycerol 3-phosphate | Indoleglycerol phosphate ⇌ Glyceraldehyde3-phosphate + indol | cytosol | 4.1.2.8, 4.2.1.20 | PSHA_RS06355 and PSHA_RS06350 | -
L-Serine hydro-lyase (adding indoleglycerol-phosphate) | L-Serine + indol ⇌ H2O + L-Tryptophan | cytosol | 4.2.1.122, 4.2.1.20 | PSHA_RS06355 and PSHA_RS06350 | -